Homologous recombination - Dehalococcoides mccartyi VS
KEGG pathway dev03440
Organism: Dehalococcoides mccartyi VS (Prokaryotes > Bacteria > Chloroflexota > Dehalococcoides)
The steps and any description are KEGG's general ones. This genome's genes are matched to them by orthology.
Class: Genetic Information Processing > Replication and repair

## Genes
  recJ (DhcVS_837): single-stranded-DNA-specific exonuclease [K07462; EC 3.1.-.-]
  ssb (DhcVS_916): single-stranded DNA-binding protein [K03111]
  recO (DhcVS_519): recombinational DNA repair protein (RecF pathway) [K03584]
  recR (DhcVS_522): recombination protein [K06187]
  recA (DhcVS_1488): recombination protein RecA [K03553]
  polA (DhcVS_1172): DNA-directed DNA polymerase I [K02335; EC 2.7.7.7]
  ruvA (DhcVS_384): Holliday junction DNA helicase [K03550]
  DhcVS_222: Holliday junction DNA helicase [K03551; EC 5.6.2.4]
  ruvB (DhcVS_545): Holliday junction DNA helicase subunit [K03551; EC 5.6.2.4]
  ruvC (DhcVS_385): crossover junction endodeoxyribonuclease [K01159; EC 3.1.21.10]
  recG (DhcVS_1051): ATP-dependent DNA helicase [K03655; EC 5.6.2.4]
  dnaE (DhcVS_1242): DNA polymerase III, alpha subunit [K02337; EC 2.7.7.7]
  dnaN (DhcVS_1009): DNA polymerase III, beta subunit [K02338; EC 2.7.7.7]
  DhcVS_248: DNA polymerase III domain protein [K02338; EC 2.7.7.7]
  DhcVS_524: DNA polymerase III, gamma and tau subunits [K02343; EC 2.7.7.7]
  holA (DhcVS_47): DNA polymerase III, delta subunit [K02340; EC 2.7.7.7]
  dnaX (DhcVS_476): DNA-directed DNA polymerase, delta prime subunit [K02341; EC 2.7.7.7]
  priA (DhcVS_278): primosomal protein N, (replication factor Y) (superfamily II helicase) [K04066; EC 5.6.2.4]
